Path2Models BMID000000142288: Lysine degradation
Organism: Riemerella anatipestifer RA-CH-1
6 reactions and 8 genes.
The model assigns no subsystems; reactions are grouped by the KEGG pathway of their KEGG reaction, so a group may be only a fragment of its pathway. Arrows are two-way because the pipeline did not curate directions.

1. (S)-3-Hydroxybutanoyl-CoA:NAD+ oxidoreductase, EC 1.1.1.157, 1.1.1.211, 1.1.1.35
   H(+) + NADH(2-) + acetoacetyl-CoA(4-) ⇌ (S)-3-hydroxybutanoyl-CoA(4-) + NAD(+)  (intracellular)
   Genes: B739_2064 or B739_1843
   KEGG R01975

2. (S)-3-Hydroxybutanoyl-CoA hydro-lyase, EC 4.2.1.-, 4.2.1.116, 4.2.1.17, 4.2.1.55
   H2O + crotonoyl-CoA(4-) ⇌ (S)-3-hydroxybutanoyl-CoA(4-)  (intracellular)
   Genes: B739_0452
   KEGG R03026

3. Acetyl-CoA:acetyl-CoA C-acetyltransferase, EC 2.3.1.16, 2.3.1.9
   CoA + acetoacetyl-CoA(4-) ⇌ 2 acetyl-CoA(4-)  (intracellular)
   Genes: B739_1184
   KEGG R00238

4. 2-Oxoadipate:lipoamde 2-oxidoreductase(decarboxylating and acceptor-succinylating), EC 1.2.4.2
   2 H(+) + 2-oxoadipate(2-) + Enzyme N6-(lipoyl)lysine ⇌ CO(2) + [Dihydrolipoyllysine-residue succinyltransferase] S-glutaryldihydrolipoyllysine  (intracellular)
   Genes: B739_1611
   KEGG R01940

5. Glutaryl-CoA:dihydrolipoamide S-succinyltransferase, EC 2.3.1.61
   dihydrolipoylprotein + glutaryl-CoA(5-) ⇌ CoA + [Dihydrolipoyllysine-residue succinyltransferase] S-glutaryldihydrolipoyllysine  (intracellular)
   Genes: B739_1612 or B739_1747
   KEGG R02571

6. Glutaryl-CoA:(acceptor) 2,3-oxidoreductase (decarboxylating), EC 1.3.8.6, 1.3.99.7
   CO(2) + crotonoyl-CoA(4-) + a reduced electron-transfer flavoprotein ⇌ Electron-transferring flavoprotein + glutaryl-CoA(5-)  (intracellular)
   Genes: B739_1751
   KEGG R02488

Genes: B739_2064, B739_1843, B739_1184, B739_1611, B739_1751, B739_1612, B739_1747, B739_0452